AGORA2 Escherichia coli P0301867 13: Lipopolysaccharide biosynthesis
Organism: Escherichia coli P0301867 13
30 reactions and 21 genes.

- D-Arabinose 5-phosphate + H2O + Phosphoenolpyruvate <-> 3-Deoxy-D-manno-octulosonate 8-phosphate + phosphate in the cytosol. 3-deoxy-D-manno-octulosonic-acid 8-phosphate synthease, reversible (EC 2.5.1.55), encoded by ECP030186713_RS07200.
- H2O + 3-Deoxy-D-manno-octulosonate 8-phosphate -> 3-Deoxy-D-manno-2-octulosonate + phosphate in the cytosol. 3-deoxy-manno-octulosonate-8-phosphatase (EC 3.1.3.45), encoded by ECP030186713_RS18430.
- CTP + 3-Deoxy-D-manno-2-octulosonate -> CMP-3-deoxy-D-manno-octulosonate + Diphosphate in the cytosol. 3-deoxy-manno-octulosonate cytidylyltransferase (EC 2.7.7.38), encoded by ECP030186713_RS05770.
- CMP-3-deoxy-D-manno-octulosonate + KDO-lipid IV(A) <-> CMP + H+ + KDO(2)-lipid IV(A) in the cytosol. 3-deoxy-D-manno-octulosonic acid transferase (EC 2.4.99.13), no gene assigned.
- Dodecanoyl-ACP (n-C12:0ACP) + KDO(2)-lipid IV(A) -> acyl carrier protein + KDO(2)-lipid IV(A) with laurate in the cytosol. Endotoxin Synthesis (lauroyl transferase) (EC 2.3.1.-), encoded by ECP030186713_RS10775 or ECP030186713_RS13505 or ECP030186713_RS06500.
- KDO(2)-lipid IV(A) with laurate + Myristoyl-ACP (n-C14:0ACP) -> acyl carrier protein + KDO(2)-lipid (A) in the cytosol. Endotoxin Synthesis (myristoyl transferase) (EC 2.3.1.-), no gene assigned.
- ADP-L-glycero-D-manno-heptose + KDO(2)-lipid (A) -> ADP + H+ + heptosyl-kdo2-lipidA in the cytosol. heptosyltransferase I (LPS core synthesis) (EC 2.4.1.-), encoded by ECP030186713_RS20725.
- ADP-L-glycero-D-manno-heptose + heptosyl-kdo2-lipidA -> ADP + H+ + heptosyl-heptosyl-kdo2-lipidA in the cytosol. heptosyltransferase II (LPS core synthesis) (EC 2.4.1.-), encoded by ECP030186713_RS20720.
- ATP + heptosyl-heptosyl-kdo2-lipidA -> ADP + H+ + phospho-heptosyl-heptosyl-kdo2-lipidA in the cytosol. LPS heptose kinase I (LPS core synthesis) (EC 2.7.1.166), encoded by ECP030186713_RS20760.
- ADP-L-glycero-D-manno-heptose + phospho-heptosyl-heptosyl-kdo2-lipidA -> ADP + H+ + heptosyl-phospho-heptosyl-heptosyl-kdo2-lipidA in the cytosol. heptosyltransferase III (LPS core synthesis) (EC 2.4.1.-), encoded by ECP030186713_RS20770.
- ATP + heptosyl-phospho-heptosyl-heptosyl-kdo2-lipidA -> ADP + H+ + phospho-heptosyl-phospho-heptosyl-heptosyl-kdo2-lipidA in the cytosol. LPS heptose kinase II (LPS core synthesis) (EC 2.7.1.167), encoded by ECP030186713_RS20745.
- CMP-3-deoxy-D-manno-octulosonate + phospho-heptosyl-phospho-heptosyl-heptosyl-kdo2-lipidA -> CMP + H+ + kdo-phospho-heptosyl-phospho-heptosyl-heptosyl-kdo2-lipidA in the cytosol. 3-deoxy-D-manno-octulosonic acid transferase III (LPS core biosynthesis) (EC 2.4.99.12), no gene assigned.
- dTDP-L-rhamnose + kdo-phospho-heptosyl-phospho-heptosyl-heptosyl-kdo2-lipidA -> dTDP + H+ + inner core oligosaccharide lipid A (E coli) in the cytosol. rhamnosyltransferase I (LPS core biosynthesis) (EC 2.4.1.-), no gene assigned.
- inner core oligosaccharide lipid A (E coli) + UDPglucose -> glucosyl-inner core oligosaccharide lipid A + H+ + UDP in the cytosol. glucosyltransferase I (LPS core synthesis) (EC 2.4.1.-), encoded by ECP030186713_RS20765.
- glucosyl-inner core oligosaccharide lipid A + UDPglucose -> galactosyl-glucosyl-inner core oligosaccharide lipid A + H+ + UDP in the cytosol. galactosyltransferase I (LPS core synthesis) (EC 2.4.1.-), no gene assigned.
- galactosyl-glucosyl-inner core oligosaccharide lipid A + UDPglucose -> glucosyl-galactosyl-glucosyl-inner core oligosaccharide lipid A + H+ + UDP in the cytosol. glucosyltransferase II (LPS core synthesis) (EC 2.4.1.-), no gene assigned.
- glucosyl-galactosyl-glucosyl-inner core oligosaccharide lipid A + UDPglucose -> glucosyl-glucosyl-galactosyl-glucosyl-inner core oligosaccharide lipid A + H+ + UDP in the cytosol. glucosyltransferase III (LPS core synthesis) (EC 2.4.1.-), encoded by ECP030186713_RS20740.
- ADP-L-glycero-D-manno-heptose + glucosyl-glucosyl-galactosyl-glucosyl-inner core oligosaccharide lipid A -> ADP + core oligosaccharide lipid A + H+ in the cytosol. heptosyltransferase IV (LPS core synthesis) (EC 2.4.1.56), no gene assigned.
- CMP-3-deoxy-D-manno-octulosonate + 2,3,23-Tetrakis(beta-hydroxymyristoyl)-D-glucosaminyl-1,6-beta-D-glucosamine 1,4-bisphosphate -> CMP + H+ + KDO-lipid IV(A) in the cytosol. 3-deoxy-D-manno-octulosonic acid transferase (EC 2.4.99.12), no gene assigned.
- Sedoheptulose 7-phosphate <-> D-Glycero-D-manno-heptose 7-phosphate in the cytosol. sedoheptulose 7-phosphate isomerase (reversible) (EC 5.3.1.-), no gene assigned.
- ATP + D-Glycero-D-manno-heptose 7-phosphate -> ADP + D-Glycero-D-manno-heptose 1,7-bisphosphate + H+ in the cytosol. D-glycero-D-manno-heptose 7-phosphate kinase (EC 2.7.1.167, 2.7.7.70), no gene assigned.
- D-Glycero-D-manno-heptose 1,7-bisphosphate + H2O -> D-Glycero-D-manno-heptose 1-phosphate + phosphate in the cytosol. D-glycero-D-manno-heptose 1,7-bisphosphate phosphatase (EC 3.1.3.82, 3.1.3.83), encoded by ECP030186713_RS01370.
- ATP + D-Glycero-D-manno-heptose 1-phosphate + H+ -> ADP-D-glycero-D-manno-heptose + Diphosphate in the cytosol. D-glycero-D-manno-hepose 1-phosphate adenyltransferase (EC 2.7.1.167, 2.7.7.70), no gene assigned.
- ADP-D-glycero-D-manno-heptose -> ADP-L-glycero-D-manno-heptose in the cytosol. ADP-D-glycero-D-manno-heptose epimerase (EC 5.1.3.20), encoded by ECP030186713_RS20715.
- dTDP-4-dehydro-6-deoxy-L-mannose(2-) + H+ + NADPH <-> dTDP-L-rhamnose + NADP+ in the cytosol. dTDP-4-dehydrorhamnose reductase, reversible (EC 1.1.1.133), encoded by ECP030186713_RS11775.
- H2O + UDP-3-O-(3-hydroxytetradecanoyl)-N-acetylglucosamine -> Acetate + UDP-3-O-(3-hydroxytetradecanoyl)-D-glucosamine in the cytosol. UDP-3-O-acetylglucosamine deacetylase (EC 3.5.1.108), encoded by ECP030186713_RS00835.
- (R)-3-Hydroxytetradecanoyl-[acyl-carrier protein] + UDP-3-O-(3-hydroxytetradecanoyl)-D-glucosamine -> acyl carrier protein + H+ + UDP-2,3-bis(3-hydroxytetradecanoyl)glucosamine in the cytosol. UDP-3-O-(3-hydroxymyristoyl)glucosamine acyltransferase (EC 2.3.1.191), encoded by ECP030186713_RS01245.
- 2,3-Bis(3-hydroxytetradecanoyl)-beta-D-glucosaminyl 1-phosphate + UDP-2,3-bis(3-hydroxytetradecanoyl)glucosamine -> H+ + Lipid A Disaccharide + UDP in the cytosol. Lipid A disaccaride synthase (EC 2.4.1.182), encoded by ECP030186713_RS01260.
- ATP + Lipid A Disaccharide -> ADP + H+ + 2,3,23-Tetrakis(beta-hydroxymyristoyl)-D-glucosaminyl-1,6-beta-D-glucosamine 1,4-bisphosphate in the cytosol. Tetraacyldisaccharide 4kinase (EC 2.7.1.130), encoded by ECP030186713_RS05755.
- H2O + UDP-2,3-bis(3-hydroxytetradecanoyl)glucosamine -> 2 H+ + 2,3-Bis(3-hydroxytetradecanoyl)-beta-D-glucosaminyl 1-phosphate + UMP in the cytosol. UDP-sugar hydrolase (EC 3.6.1.45), encoded by ECP030186713_RS03295.

Genes: ECP030186713_RS20715, ECP030186713_RS10775, ECP030186713_RS13505, ECP030186713_RS06500, ECP030186713_RS20765, ECP030186713_RS20740, ECP030186713_RS01370, ECP030186713_RS20760, ECP030186713_RS20745, ECP030186713_RS20725, ECP030186713_RS20720, ECP030186713_RS20770, ECP030186713_RS05770, ECP030186713_RS18430, ECP030186713_RS07200, ECP030186713_RS01260, ECP030186713_RS11775, ECP030186713_RS05755, ECP030186713_RS01245, ECP030186713_RS00835, ECP030186713_RS03295